One subsystem of C_symbiosum (DriesClose/Validation-PaRMMoSaHN), a genome-scale metabolic model of an organism or community that the file does not name: 7 reactions and 5 genes.

1. L-Aspartate:2-oxoglutarate aminotransferase, EC 2.6.1.1
   2-Oxoglutarate + L-Aspartate <-> L-Glutamate + Oxaloacetate  (cytosol)
   Genes: NOEMGP_12130 or NOEMGP_17970 or NOEMGP_22015

2. L-Phenylalanine:2-oxoglutarate aminotransferase, EC 2.6.1.1, 2.6.1.57, 2.6.1.27
   2-Oxoglutarate + L-Phenylalanine <-> L-Glutamate + Phenylpyruvate  (cytosol)
   Genes: NOEMGP_12130 or NOEMGP_17970 or NOEMGP_18415 or NOEMGP_22015

3. L-Tyrosine:2-oxoglutarate aminotransferase, EC 2.6.1.1
   2-Oxoglutarate + L-Tyrosine <-> L-Glutamate + p-hydroxyphenylpyruvate  (cytosol)
   Genes: NOEMGP_12130 or NOEMGP_17970 or NOEMGP_18415 or NOEMGP_22015

4. L-Cysteine:2-oxoglutarate aminotransferase, EC 2.6.1.1
   2-Oxoglutarate + L-Cysteine <-> L-Glutamate + Mercaptopyruvate  (cytosol)
   Genes: NOEMGP_12130 or NOEMGP_17970 or NOEMGP_22015

5. L-Cysteate:2-oxoglutarate aminotransferase, EC 2.6.1.1
   2-Oxoglutarate + L-Cysteate <-> L-Glutamate + 3-Sulfopyruvate  (cytosol)
   Genes: NOEMGP_12130 or NOEMGP_17970 or NOEMGP_22015

6. 3-Sulfino-L-alanine:2-oxoglutarate aminotransferase, EC 2.6.1.1
   2-Oxoglutarate + 3-Sulfinoalanine <-> L-Glutamate + 3-Sulfinopyruvate  (cytosol)
   Genes: NOEMGP_12130 or NOEMGP_17970 or NOEMGP_22015

7. L-erythro-4-Hydroxyglutamate:2-oxoglutarate aminotransferase, EC 2.6.1.1
   2-Oxoglutarate + (2S,4R)-2-amino-4-hydroxypentanedioate <-> L-Glutamate + (2R)-2-hydroxy-4-oxopentanedioate  (cytosol)
   Genes: NOEMGP_10650 or NOEMGP_12130 or NOEMGP_17970 or NOEMGP_22015

Subsystem: L-aspartate degradation II